871571.3 (emmamglass/ProbioticsAndWomensHealth): Inositol phosphate metabolism
Organism: Mobiluncus mulieris ATCC 35239
6 reactions and 9 genes.
The model file names no subsystems; reactions are grouped by the subsystem or pathway that their identifiers have in BiGG, VMH, KEGG or MetaCyc, so a group may be only a fragment of its pathway.
Identifiers like flh:EJ997_04350 are KEGG genes, often of other species, which seem to stand in for this genome's matching genes.

1. 3D-(3,5/4)-Trihydroxycyclohexane-1,2-Dione Acylhydrolase (Decyclizing), EC 3.7.1.-, 3.7.1.22
   5-Deoxy glucuronic acid + H+ => DKDI + H2O  (cytosol)
   Genes: flh:EJ997_04350

2. D-Chiro-Inositol:Nad+ Oxidoreductase, EC 1.1.1.18, 1.1.1.369
   (+)-chiro-inositol + NAD <=> (2R,3R,4S,5S,6R)-2,3,4,5,6-pentahydroxycyclohexanone + NADH + H+  (cytosol)
   Genes: tpyo:X956_00780 or now:GBF35_27045 or acac:EYQ97_12205 or flh:EJ997_04300

3. 5-Deoxy-Glucuranate Isomerase, EC 5.3.1.-
   5-Deoxy glucuronic acid <=> DKH  (cytosol)
   Genes: arca:HC352_00260

4. ATP:5-dehydro-2-deoxy-D-gluconate 6-phosphotransferase, EC 2.7.1.92
   5-Dehydro-2-deoxy-D-gluconate + ATP <=> DKHP + ADP + H+  (cytosol)
   Genes: asg:FB03_01110

5. scyllo-inositol:NADP+ oxidoreductase, EC 1.1.1.-, 1.1.1.371
   scyllo-Inositol + NADP <=> NADPH + H+ + 2-Inosose  (cytosol)
   Genes: eav:EH197_06510

6. 2,4,6/3,5-Pentahydroxycyclohexanone hydro-lyase, EC 4.2.1.44
   2-Inosose => DKDI + H2O  (cytosol)
   Genes: pac:PPA0468

Genes: flh:EJ997_04350, tpyo:X956_00780, now:GBF35_27045, acac:EYQ97_12205, flh:EJ997_04300, arca:HC352_00260, asg:FB03_01110, eav:EH197_06510, pac:PPA0468